# Cardiolipin Biosynthesis CL(14:0/20:3(5Z,8Z,11Z)/20:3(8Z,11Z,14Z)/20:4(5Z,8Z,11Z,14Z)) (SMP0083328, PW084346)

Organism: Caenorhabditis elegans
Category: Metabolic

## Description
Cardiolipin (CL) is an important component of the inner mitochondrial membrane where it constitutes about 20% of the total lipid composition. It is essential for the optimal function of numerous enzymes that are involved in mitochondrial energy metabolism (Wikipedia). Cardiolipin biosynthesis occurs mainly in the mitochondria, but there also exists an alternative synthesis route for CDP-diacylglycerol that takes place in the endoplasmic reticulum. This second route may supplement this pathway. All membrane-localized enzymes are coloured dark green in the image. First, dihydroxyacetone phosphate (or glycerone phosphate) from glycolysis is used by the cytosolic enzyme glycerol-3-phosphate dehydrogenase [NAD(+)] to synthesize sn-glycerol 3-phosphate. Second, the mitochondrial outer membrane enzyme glycerol-3-phosphate acyltransferase esterifies an acyl-group to the sn-1 position of sn-glycerol 3-phosphate to form 1-acyl-sn-glycerol 3-phosphate (lysophosphatidic acid or LPA). Third, the enzyme 1-acyl-sn-glycerol-3-phosphate acyltransferase converts LPA into phosphatidic acid (PA or 1,2-diacyl-sn-glycerol 3-phosphate) by esterifying an acyl-group to the sn-2 position of the glycerol backbone. PA is then transferred to the inner mitochondrial membrane to continue cardiolipin synthesis. Fourth, magnesium-dependent phosphatidate cytidylyltransferase catalyzes the conversion of PA into CDP-diacylglycerol. Fifth, CDP-diacylglycerol--glycerol-3-phosphate 3-phosphatidyltransferase synthesizes phosphatidylglycerophosphate (PGP). Sixth, phosphatidylglycerophosphatase and protein-tyrosine phosphatase dephosphorylates PGP to form phosphatidylglycerol (PG). Last, cardiolipin synthase catalyzes the synthesis of cardiolipin by transferring a phosphatidyl group from a second CDP-diacylglycerol to PG.

## Reactions and transport
1. NADH + Dihydroxyacetone phosphate + Hydrogen Ion => NAD + Glycerol 3-phosphate; enzyme: Glycerol-3-phosphate dehydrogenase [NAD(+)], cytoplasmic (gpdh-2)
2. Tetradecanoyl-CoA + Glycerol 3-phosphate => Coenzyme A + LPA(14:0/0:0); enzyme: Probable glycerol-3-phosphate acyltransferase, mitochondrial (acl-6)
3. LPA(14:0/0:0) + Meadoyl-CoA => Coenzyme A + PA(14:0/20:3(5Z,8Z,11Z)); enzyme: Putative 1-acyl-sn-glycerol-3-phosphate acyltransferase acl-1 (acl-1)
4. Transport: PA(14:0/20:3(5Z,8Z,11Z)) [Mitochondrial Outer Membrane] => PA(14:0/20:3(5Z,8Z,11Z)) [Mitochondrial Inner Membrane]
5. PA(14:0/20:3(5Z,8Z,11Z)) + Cytidine triphosphate => CDP-DG(14:0/20:3(5Z,8Z,11Z)) + Pyrophosphate; enzyme: Phosphatidate cytidylyltransferase (cdgs-1); EC 2.7.7.41
6. CDP-DG(14:0/20:3(5Z,8Z,11Z)) + Glycerol 3-phosphate => Cytidine monophosphate + PGP(14:0/20:3(5Z,8Z,11Z)); enzyme: CDP-diacylglycerol--glycerol-3-phosphate 3-phosphatidyltransferase (pgs-1); EC 2.7.8.5
7. Water + PGP(14:0/20:3(5Z,8Z,11Z)) => PG(14:0/20:3(5Z,8Z,11Z)) + Phosphate; enzyme: Uncharacterized protein (F13D11.3)
8. CDP-DG(20:3(8Z,11Z,14Z)/20:4(5Z,8Z,11Z,14Z)) + PG(14:0/20:3(5Z,8Z,11Z)) => Cytidine monophosphate + CL(14:0/20:3(5Z,8Z,11Z)/20:3(8Z,11Z,14Z)/20:4(5Z,8Z,11Z,14Z)); enzyme: Probable cardiolipin synthase (CMP-forming) (crls-1)

## Linked pathways
Glycolysis via Dihydroxyacetone phosphate

## Proteins
Probable glycerol-3-phosphate dehydrogenase 2 (gpdh-2, P34517); Probable cardiolipin synthase (CMP-forming) (crls-1, O01916); Uncharacterized protein (F13D11.3, Q19388); CDP-diacylglycerol--glycerol-3-phosphate 3-phosphatidyltransferase (pgs-1, Q9BL79); Phosphatidate cytidylyltransferase (cdgs-1, P53439); Putative 1-acyl-sn-glycerol-3-phosphate acyltransferase acl-1 (acl-1, Q93841); Probable glycerol-3-phosphate acyltransferase, mitochondrial (acl-6, Q22949)

## Metabolites
CDP-DG(14:0/20:3(5Z,8Z,11Z)); CDP-DG(20:3(8Z,11Z,14Z)/20:4(5Z,8Z,11Z,14Z)); CL(14:0/20:3(5Z,8Z,11Z)/20:3(8Z,11Z,14Z)/20:4(5Z,8Z,11Z,14Z)); Coenzyme A; Cytidine monophosphate; Cytidine triphosphate; Dihydroxyacetone phosphate; Glycerol 3-phosphate; Hydrogen Ion; LPA(14:0/0:0); Meadoyl-CoA; NAD; NADH; PA(14:0/20:3(5Z,8Z,11Z)); PG(14:0/20:3(5Z,8Z,11Z)); PGP(14:0/20:3(5Z,8Z,11Z)); Phosphate; Pyrophosphate; Tetradecanoyl-CoA; Water